PWY-8404 in an organism or community that the file does not name
Subsystem of L_lactis_NZ9000 (DriesClose/Validation-PaRMMoSaHN), a genome-scale metabolic model of an organism or community that the file does not name. It holds 23 reactions and 8 genes.

- 2-Phospho-D-glycerate <=> H2O + Phosphoenolpyruvate in the cytosol. 2-phospho-D-glycerate hydro-lyase (phosphoenolpyruvate-forming) (EC 4.2.1.11), encoded by KDHFCO_03280.
- H+ + ADP + Phosphoenolpyruvate => Pyruvate + ATP in the cytosol. ATP:pyruvate 2-O-phosphotransferase (EC 2.7.1.40), encoded by KDHFCO_05865.
- H+ + Phosphoenolpyruvate + GDP => Pyruvate + GTP in the cytosol. GTP:pyruvate 2-O-phosphotransferase (EC 2.7.1.40), encoded by KDHFCO_05865.
- H+ + Phosphoenolpyruvate + CDP => Pyruvate + CTP in the cytosol. CTP:pyruvate 2-O-phosphotransferase (EC 2.7.1.40), encoded by KDHFCO_05865.
- H+ + UDP + Phosphoenolpyruvate => Pyruvate + UTP in the cytosol. UTP:pyruvate 2-O-phosphotransferase (EC 2.7.1.40), encoded by KDHFCO_05865.
- H+ + Phosphoenolpyruvate + IDP => Pyruvate + ITP in the cytosol. ITP:pyruvate 2-O-phosphotransferase (EC 2.7.1.40), encoded by KDHFCO_05865.
- H+ + Phosphoenolpyruvate + dADP => Pyruvate + dATP in the cytosol. dATP:pyruvate 2-O-phosphotransferase (EC 2.7.1.40), encoded by KDHFCO_05865.
- H+ + Phosphoenolpyruvate + dGDP => Pyruvate + dGTP in the cytosol. dGTP:pyruvate 2-O-phosphotransferase (EC 2.7.1.40), encoded by KDHFCO_05865.
- H+ + Phosphoenolpyruvate + NDP => Pyruvate + NTP in the cytosol. NTP:pyruvate O2-phosphotransferase (EC 2.7.1.40), encoded by KDHFCO_05865.
- ATP + D-Fructose => H+ + ADP + D-fructose-1-phosphate in the cytosol. ATP:D-fructose 1-phosphotransferase (EC 2.7.1.3), no gene assigned.
- D-fructose-1-phosphate <=> Glycerone-phosphate + D-Glyceraldehyde in the cytosol. D-Fructose 1-phosphate D-glyceraldehyde-3-phosphate-lyase (EC 4.1.2.13, 4.1.2.7), encoded by KDHFCO_11230.
- Glyceraldehyde3-phosphate <=> Glycerone-phosphate in the cytosol. D-glyceraldehyde-3-phosphate aldose-ketose-isomerase (EC 5.3.1.1), encoded by KDHFCO_07435.
- D-fructose-1,6-bisphosphate <=> Glycerone-phosphate + Glyceraldehyde3-phosphate in the cytosol. D-fructose-1,6-bisphosphate D-glyceraldehyde-3-phosphate-lyase (glycerone-phosphate-forming) (EC 4.1.2.13, 4.1.2.7), encoded by KDHFCO_11230.
- Sedoheptulose 1,7-bisphosphate <=> Glycerone-phosphate + D-Erythrose4-phosphate in the cytosol. Sedoheptulose 1,7-bisphosphate D-glyceraldehyde-3-phosphate-lyase (EC 4.1.2.13, 4.1.2.7), encoded by KDHFCO_11230.
- 1,6-di-O-phosphonato-beta-D-fructofuranose <=> Glycerone-phosphate + Glyceraldehyde3-phosphate in the cytosol. beta-D-fructose-1,6-bisphosphate D-glyceraldehyde-3-phosphate-lyase (glycerone-phosphate-forming) (EC 4.1.2.13, 4.1.2.7), encoded by KDHFCO_11230.
- Phosphate + NAD + Glyceraldehyde3-phosphate <=> H+ + NADH + 1,3-Bisphospho-D-glycerate in the cytosol. D-Glyceraldehyde-3-phosphate:NAD+ oxidoreductase(phosphorylating) (EC 1.2.1.12), encoded by KDHFCO_02840 or KDHFCO_13210.
- 3-Phosphoglycerate + ATP <=> ADP + 1,3-Bisphospho-D-glycerate in the cytosol. ATP:3-phospho-D-glycerate 1-phosphotransferase (EC 2.7.2.3), encoded by KDHFCO_01325.
- ATP + D-Glyceraldehyde => H+ + ADP + Glyceraldehyde3-phosphate in the cytosol. ATP:D-glyceraldehyde 3-phosphotransferase (EC 2.7.1.28), no gene assigned.
- H2O + DPG => Phosphate + 2 H+ + 3-Phosphoglycerate in the cytosol. 2,3-bisphospho-D-glycerate 2-phosphohydrolase (EC 5.4.2.11, 3.1.3.13), encoded by KDHFCO_01880.
- 2-Phospho-D-glycerate <=> 3-Phosphoglycerate in the cytosol. 2-Phospho-D-glycerate 2,3-phosphomutase (EC 5.4.2.11, 3.1.3.13), encoded by KDHFCO_01880.
- ATP + Volemulose => ADP + Sedoheptulose 1-phosphate in the cytosol. ATP:sedoheptulose 1-phosphotransferase (EC 2.7.1.3), no gene assigned.
- 3-Phospho-D-erythronate <=> H2O + Phosphoenol-4-deoxy-3-tetrulosonate in the cytosol. 3-Phospho-D-erythronate hydro-lyase (EC 4.2.1.11), encoded by KDHFCO_03280.
- ATP + beta-D-Sedoheptulose => ADP + Sedoheptulose 1-phosphate in the cytosol. ATP:sedoheptulose 1-phosphotransferase (EC 2.7.1.3), no gene assigned.